Glutathione metabolism in an organism or community that the file does not name
Subsystem of bin25.fa_assembly.RAST.mdl (vicru93/Community-scale-metabolic-modelling-in-AD), a genome-scale metabolic model of an organism or community that the file does not name. It holds 3 reactions and 3 genes.
The model file names no subsystems; reactions are grouped by the subsystem or pathway that their identifiers have in BiGG, VMH, KEGG or MetaCyc, so a group may be only a fragment of its pathway.

1. Glutathione:hydrogen-peroxide oxidoreductase, EC 1.11.1.9
   H2O2 + 2 GSH → 2 H2O + Oxidized glutathione  (cytosol)
   Genes: bin25.fa_assembly.RAST.CDS.1228
   Rhea 16834, 16836; KEGG R00274; MetaNetX MNXR100446

2. glutathione gamma-glutamylaminopeptidase, EC 2.3.2.2, 3.4.19.13
   H2O + GSH → L-Glutamate + Cys-Gly  (cytosol)
   Rhea 28810; KEGG R00494; MetaNetX MNXR100136

3. L-cysteinylglycine dipeptidase, EC 3.4.13.18, 3.4.13.-, 3.4.11.1, 3.4.11.2, 3.4.11.23
   H2O + Cys-Gly ⇌ Glycine + L-Cysteine  (cytosol)
   Genes: bin25.fa_assembly.RAST.CDS.1942 and bin25.fa_assembly.RAST.CDS.1942_mRNA
   Rhea 28786, 28784; KEGG R00899; MetaNetX MNXR95828

Genes: bin25.fa_assembly.RAST.CDS.1942, bin25.fa_assembly.RAST.CDS.1942_mRNA, bin25.fa_assembly.RAST.CDS.1228